One subsystem of S31_minglc_871_04-11-2021 (andreas-wagner-uzh/community-assembly-2022), a genome-scale metabolic model of an organism or community that the file does not name: 11 reactions.
The model file names no subsystems; reactions are grouped by the subsystem or pathway that their identifiers have in BiGG, VMH, KEGG or MetaCyc, so a group may be only a fragment of its pathway.

1. (R)-2-hydroxyacid:NADP+ oxidoreductase
   NADP + (2R)-3-Sulfolactate ⇌ NADPH + H+ + 3-Sulfopyruvate  (cytosol)

2. 2-keto-4-methylthiobutyrate transamination
   L-Glutamate + 4-methylthio 2-oxobutyrate → 2-Oxoglutarate + L-Methionine  (cytosol)

3. L-Methionine methanethiol-lyase (deaminating)
   H2O + L-Methionine → NH3 + 2-Oxobutyrate + MTTL  (cytosol)

4. O-Succinyl-L-homoserine succinate-lyase (adding cysteine)
   H2O + O-Succinyl-L-homoserine → NH3 + Succinate + 2-Oxobutyrate  (cytosol)

5. O-Acetyl-L-homoserine acetate-lyase (adding methanethiol)
   H2S + O-Acetyl-L-homoserine → Acetate + Homocysteine  (cytosol)

6. L-cysteate bisulfite-lyase (deaminating)
   H2O + L-Cysteate → NH3 + Pyruvate + H+ + Sulfite  (cytosol)

7. 3-SULFINYL-PYRUVATE-SPON-RXN
   H2O + 3-Sulfinopyruvate → Pyruvate + Sulfite  (cytosol)

8. S-Adenosyl-L-homocysteine hydrolase
   H2O + S-Adenosyl-homocysteine → Homocysteine + adn  (cytosol)

9. O-phospho-L-serine:hydrogen-sulfide
   H2S + pser-L → Phosphate + L-Cysteine  (cytosol)

10. O-Acetyl-L-homoserine succinate-lyase (adding cysteine)
   L-Cysteine + O-Acetyl-L-homoserine → Acetate + (2R)-2-azaniumyl-4-{[(2R)-2-azaniumyl-2-carboxylatoethyl]sulfanyl}butanoate  (cytosol)

11. Beta-cystathionase
   H2O + (2R)-2-azaniumyl-4-{[(2R)-2-azaniumyl-2-carboxylatoethyl]sulfanyl}butanoate → NH3 + Pyruvate + Homocysteine  (cytosol)

Subsystem: Cysteine and methionine metabolism